One subsystem of Path2Models BMID000000140303, a genome-scale metabolic model of Coxiella burnetii (strain RSA 493 / Nine Mile phase I): 9 reactions and 3 genes.
The model assigns no subsystems; reactions are grouped by the KEGG pathway of their KEGG reaction, so a group may be only a fragment of its pathway. Arrows are two-way because the pipeline did not curate directions.

reaction | equation | compartment | EC | gene rule | PMID
beta-hexachlorocyclohexane halidohydrolase | H2O + beta-hexachlorocyclohexane ⇌ H(+) + Cl(-) + beta-2,3,4,5,6-Pentachlorocyclohexanol | intracellular | 3.8.1.5 | CBU_1225 | -
beta-2,3,4,5,6-Pentachlorocyclohexanol halidohydrolase | H2O + beta-2,3,4,5,6-Pentachlorocyclohexanol ⇌ H(+) + Cl(-) + beta-2,3,5,6-Tetrachloro-1,4-cyclohexanediol | intracellular | 3.8.1.5 | CBU_1225 | -
1,3,4,6-tetrachloro-1,4-cyclohexadiene chlorohydrolase | H2O + (3R,6R)-1,3,4,6-tetrachlorocyclohexa-1,4-diene ⇌ H(+) + 2,4,5-trichlorocyclohexa-2,5-dien-1-ol + Cl(-) | intracellular | 3.8.1.5 | CBU_1225 or MetaCyc_GJ7S_1213_MONOMER | -
R05370 | H2O + 2,4,5-trichlorocyclohexa-2,5-dien-1-ol ⇌ H(+) + Cl(-) + 2,5-dichloro-2,5-cyclohexadiene-1,4-diol | intracellular | 3.8.1.5 | CBU_1225 or MetaCyc_GJ7S_1213_MONOMER | -
R05483 | H(+) + 1,2,4-trichlorobenzene + Cl(-) ⇌ (3R,6R)-1,3,4,6-tetrachlorocyclohexa-1,4-diene | intracellular | - | - | -
R05484 | 2 H(+) + Cl(-) + 2,5-dichlorophenol ⇌ 2,4,5-trichlorocyclohexa-2,5-dien-1-ol | intracellular | - | - | -
Chloroacetic acid halidohydrolase | H(+) + glycolate + Cl(-) ⇌ chloroacetate + H2O | intracellular | 3.8.1.10, 3.8.1.2, 3.8.1.3, 3.8.1.9 | - | -
4-Carboxymethylenebut-2-en-4-olide lactonohydrolase | H2O + 4-carboxylatomethylenebut-2-en-4-olide ⇌ H(+) + maleylacetate | intracellular | 3.1.1.45 | MetaCyc_GJ7S_1109_MONOMER | -
4-carboxymethylenebut-2-en-4-olide lactonohydrolase | H2O + trans-dienelactone ⇌ H(+) + maleylacetate | intracellular | 3.1.1.45 | MetaCyc_GJ7S_1109_MONOMER | -

Genes: CBU_1225, MetaCyc_GJ7S_1213_MONOMER, MetaCyc_GJ7S_1109_MONOMER

Subsystem: Chlorocyclohexane and chlorobenzene degradation